One subsystem of Gut microbiome atlas model msp_0045, a genome-scale metabolic model of Ruminococcus bromii 2 (metagenomic species pangenome msp_0045): 23 reactions.
The model file names no subsystems; reactions are grouped by the subsystem or pathway that their identifiers have in BiGG, VMH, KEGG or MetaCyc, so a group may be only a fragment of its pathway.

1. L-Arginine carboxy-lyase, EC 4.1.1.19
   L-Arginine + H+ => CO2 + Agmatine  (cytosol)

2. Agmatine iminohydrolase, EC 3.5.3.12
   H2O + Agmatine => NH3 + N-Carbamoylputrescine  (cytosol)

3. N-Carbamoylputrescine amidohydrolase, EC 3.5.1.53
   H2O + 2 H+ + N-Carbamoylputrescine => CO2 + NH3 + Putrescine  (cytosol)

4. Acetyl-CoA:alkane-alpha,omega-diamine N-acetyltransferase, EC 2.3.1.57
   Acetyl-CoA + Putrescine => CoA + H+ + N-Acetylputrescine  (cytosol)

5. putrescine:2-oxoglutarate aminotransferase, EC 2.6.1.29, 2.6.1.82
   2-Oxoglutarate + Putrescine <=> L-Glutamate + 4-Aminobutanal  (cytosol)

6. ATP:L-glutamate 5-phosphotransferase, EC 2.7.2.11
   ATP + L-Glutamate + H+ <=> ADP + L-Glutamyl 5-phosphate  (cytosol)

7. L-Glutamate-5-semialdehyde:NADP+ 5-oxidoreductase (phosphorylationg), EC 1.2.1.41
   NADP + Phosphate + L-Glutamate5-semialdehyde <=> NADPH + L-Glutamyl 5-phosphate  (cytosol)

8. Acetyl-CoA:L-glutamate N-acetyltransferase, EC 2.3.1.1
   Acetyl-CoA + L-Glutamate => CoA + H+ + N-Acetyl-L-glutamate  (cytosol)

9. N2-Acetyl-L-ornithine:L-glutamate N-acetyltransferase, EC 2.3.1.35
   L-Glutamate + N-Acetylornithine <=> Ornithine + N-Acetyl-L-glutamate  (cytosol)

10. L-Ornithine carboxy-lyase, EC 4.1.1.17
   Ornithine + H+ => CO2 + Putrescine  (cytosol)

11. L-Ornithine ammonia-lyase(cyclizing), EC 4.3.1.12
   Ornithine => NH3 + H+ + L-Proline  (cytosol)

12. L-Proline:NAD+ 5-oxidoreductase, EC 1.5.1.2
   NAD + L-Proline <=> NADH + H+ + 1-Pyrroline-5-carboxylate  (cytosol)

13. L-Proline:NADP+ 5-oxidoreductase, EC 1.5.1.2
   NADP + L-Proline <=> NADPH + H+ + 1-Pyrroline-5-carboxylate  (cytosol)

14. Carbamoyl-phosphate:L-ornithine carbamoyltransferase, EC 2.1.3.3
   Ornithine + Carbamoylphosphate => Phosphate + 2 H+ + Citrulline  (cytosol)

15. ATP:N-acetyl-L-glutamate 5-phosphotransferase, EC 2.7.2.8
   ATP + H+ + N-Acetyl-L-glutamate <=> ADP + n-acetylglutamyl-phosphate  (cytosol)

16. N-Acetyl-L-glutamate-5-semialdehyde:NADP+ 5-oxidoreductase, EC 1.2.1.38
   NADP + Phosphate + 2-Acetamido-5-oxopentanoate <=> NADPH + n-acetylglutamyl-phosphate  (cytosol)

17. N2-Acetyl-L-ornithine:2-oxoglutarate aminotransferase, EC 2.6.1.11
   2-Oxoglutarate + N-Acetylornithine <=> L-Glutamate + 2-Acetamido-5-oxopentanoate  (cytosol)

18. 4-aminobutanal:NAD+ 1-oxidoreductase, EC 1.2.1.19, 1.2.1.3
   H2O + NAD + 4-Aminobutanal => NADH + 2 H+ + GABA  (cytosol)

19. L-Histidine:4-aminobutanoate ligase (AMP-forming), EC 6.3.2.11
   ATP + L-Histidine + GABA => PPi + AMP + Homocarnosine  (cytosol)

20. 4-Guanidinobutanamide amidohydrolase, EC 3.5.1.4
   H2O + 4-Guanidinobutanamide => NH3 + 4-Guanidinobutanoate  (cytosol)

21. trans-4-Hydroxy-L-proline:NAD+ 5-oxidoreductase, EC 1.5.1.2, 1.5.1.12
   NAD + trans-4-Hydroxy-L-proline <=> NADH + H+ + 3-Hydroxy-L-1-pyrroline-5-carboxylate  (cytosol)

22. trans-4-Hydroxy-L-proline:NADP+ 5-oxidoreductase, EC 1.5.1.2, 1.5.1.12
   NADP + trans-4-Hydroxy-L-proline <=> NADPH + H+ + 3-Hydroxy-L-1-pyrroline-5-carboxylate  (cytosol)

23. rxn05124, EC 1.4.3.-
   H2O + O2 + gamma-L-Glutamylputrescine => NH3 + H2O2 + gamma-glutamyl-gamma-butyraldehyde  (cytosol)

Subsystem: Arginine and proline metabolism